One subsystem of bin_196 (David-Lee86/min-com-choc), a genome-scale metabolic model of an organism or community that the file does not name: 5 reactions and 15 genes.

reaction | equation | compartment | EC | gene rule | PMID
D-glucose:ubiquinone oxidoreductase | a ubiquinone [cytosol] + D-glucopyranose [extracellular] -> a ubiquinol [cytosol] + D-glucono-1,5-lactone [extracellular] | several | - | (bin_196_contig75_9163_9819_-) or (bin_196_contig75_8108_8254_-) or (bin_196_contig75_8978_9133_-) or (bin_196_contig75_8309_8890_-) or (bin_196_contig75_7534_7962_-) or (bin_196_contig75_7205_7414_-) | -
D-Glucono-1,5-lactone lactonohydrolase | D-glucono-1,5-lactone + H2O -> H+ + D-gluconate | cytosol | - | - | -
2-ketogluconate reductase | D-gluconate + an oxidized electron carrier -> 2-keto-D-gluconate + a reduced two electron carrier | cytosol | - | (bin_196_contig62_30557_31057_-) or (bin_196_contig62_28770_29147_-) or (bin_196_contig62_31054_31296_-) or (bin_196_contig62_29203_30492_-) | -
ATP:2-dehydro-D-gluconate 6-phosphate | 2-keto-D-gluconate + ATP -> H+ + 2-dehydro-6-phospho-D-gluconate + ADP | cytosol | - | - | -
6-Phospho-2-dehydro-D-gluconate:NAD+ 2-oxidoreductase | 2-dehydro-6-phospho-D-gluconate + NAD(P)H + H+ -> D-gluconate 6-phosphate + NAD(P)+ | cytosol | - | (bin_196_contig109_30498_31013_-) or (bin_196_contig133_61424_61663_+) or (bin_196_contig109_31104_31337_-) or (bin_196_contig108_11783_12139_-) or (bin_196_contig133_60751_61452_+) | -

Genes: bin_196_contig109_30498_31013_-, bin_196_contig133_61424_61663_+, bin_196_contig109_31104_31337_-, bin_196_contig108_11783_12139_-, bin_196_contig133_60751_61452_+, bin_196_contig75_9163_9819_-, bin_196_contig75_8108_8254_-, bin_196_contig75_8978_9133_-, bin_196_contig75_8309_8890_-, bin_196_contig75_7534_7962_-, bin_196_contig75_7205_7414_-, bin_196_contig62_30557_31057_-, bin_196_contig62_28770_29147_-, bin_196_contig62_31054_31296_-, bin_196_contig62_29203_30492_-

Subsystem: glucose degradation (oxidative)